AGORA 1.03 Methylobacterium radiotolerans JCM 2831: Aminobenzoate degradation
Organism: Methylobacterium radiotolerans JCM 2831
4 reactions and 4 genes.

- 4-Hydroxy-benzyl alcohol + Nicotinamide adenine dinucleotide <-> 4-Hydroxybenzaldehyde (iJN746) + proton + Nicotinamide adenine dinucleotide - reduced in the cytosol. 4-hydroxy-benzyl-alcohol dehydrogenase, encoded by unknown gene.
- 4-Hydroxybenzaldehyde (iJN746) + Water + Nicotinamide adenine dinucleotide phosphate -> 4-hydroxybenzoate + 2 proton + Nicotinamide adenine dinucleotide phosphate - reduced in the cytosol. 4 Hydroxybenzaldehyde NADP oxidoreductase, encoded by unknown gene.
- 4-hydroxybenzoate + proton <-> carbon dioxide + Phenol in the cytosol. 4 hydroxybenzoate carboxy lyase phenol forming, encoded by g.1428.peg.3319 or g.1428.peg.973.
- Benzamide + Water -> benzoate + Ammonium in the cytosol. Acylamide aminohydrolase, encoded by g.1428.peg.5044 or g.1428.peg.3327.

Genes: g.1428.peg.3319, g.1428.peg.973, g.1428.peg.5044, g.1428.peg.3327